Pyruvate metabolism in Providencia stuartii FDAARGOS 87
Subsystem of AGORA2 Providencia stuartii FDAARGOS 87, a genome-scale metabolic model of Providencia stuartii FDAARGOS 87, version 2.01. It holds 20 reactions and 28 genes.
Reactions are grouped by the subsystem they have in other AGORA2 strains.

1. aldehyde dehydrogenase (aminoacetaldehyde, nad[c]), EC 1.2.1.3
   Aminoacetaldehyde + H2O + NAD+ <-> Glycine + 2 H+ + NADH  (cytoplasm)
   Genes: Providencia_stuartii_FDAARGOS_87__.RAST.CDS.4219 or Providencia_stuartii_FDAARGOS_87__.RAST.CDS.152

2. 2-Oxogluterate synthase, EC 1.2.4.2, 1.8.1.4, 2.3.1.61
   CO2 + NADH + Succinyl-CoA -> 2-Oxoglutarate + CoA + NAD+  (cytoplasm)
   Genes: Providencia_stuartii_FDAARGOS_87__.RAST.CDS.3707 or Providencia_stuartii_FDAARGOS_87__.RAST.CDS.3708

3. alcohol dehydrogenase (glycerol), EC 1.1.1.1
   D-Glyceraldehyde + H+ + NADH <-> Glycerol + NAD+  (cytoplasm)
   Genes: Providencia_stuartii_FDAARGOS_87__.RAST.CDS.427

4. Malic Enzyme (NADP), EC 1.1.1.40
   L-malate + NADP+ -> CO2 + NADPH + Pyruvate  (cytoplasm)
   Genes: Providencia_stuartii_FDAARGOS_87__.RAST.CDS.529

5. D-Lactate Dehydrogenase, EC 1.1.1.28
   D-lactate + NAD+ <-> H+ + NADH + Pyruvate  (cytoplasm)
   Genes: Providencia_stuartii_FDAARGOS_87__.RAST.CDS.723 or Providencia_stuartii_FDAARGOS_87__.RAST.CDS.221

6. pyruvate formate lyase, EC 2.3.1.54
   CoA + Pyruvate -> Acetyl-CoA + Formate  (cytoplasm)
   Genes: Providencia_stuartii_FDAARGOS_87__.RAST.CDS.3881 or Providencia_stuartii_FDAARGOS_87__.RAST.CDS.1027 or Providencia_stuartii_FDAARGOS_87__.RAST.CDS.3880

7. acetaldehyde dehydrogenase (acetylating), EC 1.2.1.10
   Acetaldehyde + CoA + NAD+ <-> Acetyl-CoA + H+ + NADH  (cytoplasm)
   Genes: Providencia_stuartii_FDAARGOS_87__.RAST.CDS.427

8. Acetyl-CoA:carbon-dioxide ligase (ADP-forming), EC 6.4.1.2
   Acetyl-CoA + Carboxybiotin-carboxyl-carrier protein -> Holocarboxylase (biotin covalent bound to Lys residue of apoC) + Malonyl-CoA  (cytoplasm)
   Genes: (Providencia_stuartii_FDAARGOS_87__.RAST.CDS.270 or Providencia_stuartii_FDAARGOS_87__.RAST.CDS.3582) and Providencia_stuartii_FDAARGOS_87__.RAST.CDS.883

9. phosphotransacetylase, EC 2.3.1.8
   Acetyl-CoA + phosphate <-> Acetyl phosphate + CoA  (cytoplasm)
   Genes: Providencia_stuartii_FDAARGOS_87__.RAST.CDS.867

10. acetate kinase, EC 2.7.2.1
   Acetate + ATP <-> Acetyl phosphate + ADP  (cytoplasm)
   Genes: Providencia_stuartii_FDAARGOS_87__.RAST.CDS.866

11. acylphosphatase (2), EC 3.6.1.7
   Acetyl phosphate + H2O -> Acetate + H+ + phosphate  (cytoplasm)
   Genes: Providencia_stuartii_FDAARGOS_87__.RAST.CDS.3945

12. pyruvate oxidase, EC 1.2.2.2
   H2O + Pyruvate + Ubiquinone-8 -> Acetate + CO2 + Ubiquinol-8  (cytoplasm)
   Genes: Providencia_stuartii_FDAARGOS_87__.RAST.CDS.1807 or Providencia_stuartii_FDAARGOS_87__.RAST.CDS.2298

13. pyruvate decarboxylase, EC 4.1.1.1
   H+ + Pyruvate -> Acetaldehyde + CO2  (cytoplasm)
   Genes: Providencia_stuartii_FDAARGOS_87__.RAST.CDS.114 or Providencia_stuartii_FDAARGOS_87__.RAST.CDS.1469

14. phosphoenolpyruvate carboxylase, reversible, EC 4.1.1.31
   H+ + Oxaloacetate + phosphate <-> CO2 + H2O + Phosphoenolpyruvate  (cytoplasm)
   Genes: Providencia_stuartii_FDAARGOS_87__.RAST.CDS.2679

15. Dihydroxyacetone phosphotransferase, EC 2.7.1.121
   glycerone + Phosphoenolpyruvate -> Dihydroxyacetone phosphate + Pyruvate  (cytoplasm)
   Genes: Providencia_stuartii_FDAARGOS_87__.RAST.CDS.1430 or Providencia_stuartii_FDAARGOS_87__.RAST.CDS.1430 or Providencia_stuartii_FDAARGOS_87__.RAST.CDS.1430 or Providencia_stuartii_FDAARGOS_87__.RAST.CDS.3195 or Providencia_stuartii_FDAARGOS_87__.RAST.CDS.1430 or Providencia_stuartii_FDAARGOS_87__.RAST.CDS.3196

16. Methylglyoxal Synthase, EC 4.2.3.3
   Dihydroxyacetone phosphate -> methylglyoxal + phosphate  (cytoplasm)
   Genes: Providencia_stuartii_FDAARGOS_87__.RAST.CDS.3942

17. Lactoylglutathione Lyase, EC 4.4.1.5
   Reduced glutathione + methylglyoxal -> (R)-S-lactoylglutathionate(1-)  (cytoplasm)
   Genes: Providencia_stuartii_FDAARGOS_87__.RAST.CDS.42

18. Hydroxyacylglutathione Hydrolase, EC 3.1.2.6
   H2O + (R)-S-lactoylglutathionate(1-) -> Reduced glutathione + H+ + D-lactate  (cytoplasm)
   Genes: Providencia_stuartii_FDAARGOS_87__.RAST.CDS.1753

19. D-Lactate dehydrogenase irreversible, EC 1.1.2.4, 1.1.2.5
   2 Ferricytochrome c + D-lactate -> 2 Ferrocytochrome C + 2 H+ + Pyruvate  (cytoplasm)
   Genes: Providencia_stuartii_FDAARGOS_87__.RAST.CDS.221 or Providencia_stuartii_FDAARGOS_87__.RAST.CDS.723

20. D-lactate dehydrogenase, EC 1.1.2.4
   D-lactate + Ubiquinone-8 -> Pyruvate + Ubiquinol-8  (cytoplasm)
   Genes: Providencia_stuartii_FDAARGOS_87__.RAST.CDS.221 or Providencia_stuartii_FDAARGOS_87__.RAST.CDS.723

Genes: Providencia_stuartii_FDAARGOS_87__.RAST.CDS.4219, Providencia_stuartii_FDAARGOS_87__.RAST.CDS.152, Providencia_stuartii_FDAARGOS_87__.RAST.CDS.427, Providencia_stuartii_FDAARGOS_87__.RAST.CDS.270, Providencia_stuartii_FDAARGOS_87__.RAST.CDS.3582, Providencia_stuartii_FDAARGOS_87__.RAST.CDS.883, Providencia_stuartii_FDAARGOS_87__.RAST.CDS.866, Providencia_stuartii_FDAARGOS_87__.RAST.CDS.3945, Providencia_stuartii_FDAARGOS_87__.RAST.CDS.3707, Providencia_stuartii_FDAARGOS_87__.RAST.CDS.3708, Providencia_stuartii_FDAARGOS_87__.RAST.CDS.1430, Providencia_stuartii_FDAARGOS_87__.RAST.CDS.3195, Providencia_stuartii_FDAARGOS_87__.RAST.CDS.3196, Providencia_stuartii_FDAARGOS_87__.RAST.CDS.221, Providencia_stuartii_FDAARGOS_87__.RAST.CDS.723, Providencia_stuartii_FDAARGOS_87__.RAST.CDS.1753, Providencia_stuartii_FDAARGOS_87__.RAST.CDS.42, Providencia_stuartii_FDAARGOS_87__.RAST.CDS.529, Providencia_stuartii_FDAARGOS_87__.RAST.CDS.3942, Providencia_stuartii_FDAARGOS_87__.RAST.CDS.3881, Providencia_stuartii_FDAARGOS_87__.RAST.CDS.1027, Providencia_stuartii_FDAARGOS_87__.RAST.CDS.3880, Providencia_stuartii_FDAARGOS_87__.RAST.CDS.1807, Providencia_stuartii_FDAARGOS_87__.RAST.CDS.2298, Providencia_stuartii_FDAARGOS_87__.RAST.CDS.2679, Providencia_stuartii_FDAARGOS_87__.RAST.CDS.867, Providencia_stuartii_FDAARGOS_87__.RAST.CDS.114, Providencia_stuartii_FDAARGOS_87__.RAST.CDS.1469